One carbon pool by folate in Bacillus licheniformis (strain DSM 13 / ATCC 14580)
Subsystem of Path2Models BMID000000140530, a genome-scale metabolic model of Bacillus licheniformis (strain DSM 13 / ATCC 14580). It holds 22 reactions and 15 genes.
The model assigns no subsystems; reactions are grouped by the KEGG pathway of their KEGG reaction, so a group may be only a fragment of its pathway. Arrows are two-way because the pipeline did not curate directions.

1. 5,10-Methylenetetrahydrofolate:dUMP C-methyltransferase (MNXR5095_i), EC 2.1.1.45
   (6R)-5,10-methylenetetrahydrofolate + dUMP <-> dTMP + dihydrofolate(2-)  (intracellular)
   Genes: BL02642

2. 5,6,7,8-tetrahydrofolate:NAD+ oxidoreductase (MNXR14705_i), EC 1.5.1.3
   H(+) + NADH(2-) + dihydrofolate(2-) <-> (6S)-5,6,7,8-tetrahydrofolate + NAD(+)  (intracellular)
   Genes: BL03300

3. dihydrofolate:NAD+ oxidoreductase (MNXR14999_i), EC 1.5.1.3
   H(+) + NADH(2-) + folate <-> dihydrofolate(2-) + NAD(+)  (intracellular)
   Genes: BL03300

4. 5,6,7,8-tetrahydrofolate:NADP+ oxidoreductase (MNXR1561_i), EC 1.5.1.3
   H(+) + dihydrofolate(2-) + NADPH <-> NADP(+) + (6S)-5,6,7,8-tetrahydrofolate  (intracellular)
   Genes: BL03300

5. dihydrofolate:NADP+ oxidoreductase (MNXR2269_i), EC 1.5.1.3
   H(+) + NADPH + folate <-> dihydrofolate(2-) + NADP(+)  (intracellular)
   Genes: BL03300

6. 5,10-methylenetetrahydrofolate:NADP+ oxidoreductase (MNXR3642_i), EC 1.5.1.5
   (6R)-5,10-methylenetetrahydrofolate + NADP(+) <-> (6R)-5,10-methenyltetrahydrofolate + NADPH  (intracellular)
   Genes: BL01527

7. R04326 (MNXR15637_i), EC 2.1.2.2
   H2O + N(1)-(5-phospho-D-ribosyl)glycinamide(1-) + (6R)-5,10-methenyltetrahydrofolate <-> 2 H(+) + N(2)-formyl-N(1)-(5-phospho-D-ribosyl)glycinamide(2-) + (6S)-5,6,7,8-tetrahydrofolate  (intracellular)
   Genes: BL01485

8. 10-Formyltetrahydrofolate:5'-phosphoribosylglycinamide formyltransferase (MNXR2551_i), EC 2.1.2.2
   H(+) + N(2)-formyl-N(1)-(5-phospho-D-ribosyl)glycinamide(2-) + (6S)-5,6,7,8-tetrahydrofolate <-> 10-formyltetrahydrofolate(2-) + N(1)-(5-phospho-D-ribosyl)glycinamide(1-)  (intracellular)
   Genes: BL01485 or BL01370 or BL01486

9. 10-Formyltetrahydrofolate:5'-phosphoribosyl-5-amino-4-imidazolecarboxamide formyltransferase (MNXR588_i), EC 2.1.2.3
   10-formyltetrahydrofolate(2-) + 5-amino-1-(5-phospho-D-ribosyl)imidazole-4-carboxamide(2-) <-> 5-formamido-1-(5-phospho-D-ribosyl)imidazole-4-carboxamide(2-) + (6S)-5,6,7,8-tetrahydrofolate  (intracellular)
   Genes: BL01486 or BL01370 or BL01485

10. 5,10-Methylenetetrahydrofolate:glycine hydroxymethyltransferase (MNXR2619_i), EC 2.1.2.1
   (6R)-5,10-methylenetetrahydrofolate + H2O + glycine <-> L-serine + (6S)-5,6,7,8-tetrahydrofolate  (intracellular)
   Genes: BL03991 or BL01562

11. S-aminomethyldihydrolipoylprotein:(6S)-tetrahydrofolate aminomethyltransferase (ammonia-forming) (MNXR55550_i), EC 2.1.2.10
   NH4(+) + dihydrolipoylprotein + (6R)-5,10-methylenetetrahydrofolate <-> (6S)-5,6,7,8-tetrahydrofolate + S(8)-aminomethyldihydrolipoylprotein  (intracellular)
   Genes: BL01562 or BL03991

12. 5-Methyltetrahydrofolate:L-homocysteine S-methyltransferase (MNXR3495_i), EC 2.1.1.13, 2.1.1.14
   L-methionine zwitterion + (6S)-5,6,7,8-tetrahydrofolate <-> homocysteine zwitterion + 5-methyltetrahydrofolate(2-)  (intracellular)
   Genes: BL01308 or BL01307 or BL01781 or BL03738

13. 10-Formyltetrahydrofolate amidohydrolase (MNXR2317_i), EC 3.5.1.10
   H2O + 10-formyltetrahydrofolate(2-) <-> H(+) + formate + (6S)-5,6,7,8-tetrahydrofolate  (intracellular)
   Genes: BL03753

14. Formate:tetrahydrofolate ligase (ADP-forming) (MNXR2319_i), EC 3.5.4.9, 6.3.4.3
   ATP + formate + (6S)-5,6,7,8-tetrahydrofolate <-> 10-formyltetrahydrofolate(2-) + ADP + phosphate  (intracellular)
   Genes: BL01370 or BL01485 or BL01486

15. 5,10-Methenyltetrahydrofolate 5-hydrolase (decyclizing) (MNXR3641_i), EC 3.5.4.9, 6.3.4.3
   H2O + (6R)-5,10-methenyltetrahydrofolate <-> H(+) + 10-formyltetrahydrofolate(2-)  (intracellular)
   Genes: BL01527

16. 10-Formyltetrahydrofolate:L-methionyl-tRNA N-formyltransferase (MNXR55425_i), EC 2.1.2.9
   (6S)-5,6,7,8-tetrahydrofolate + N-formylmethionyl-tRNA(fMet) <-> 10-formyltetrahydrofolate(2-) + Met-tRNA(Met)  (intracellular)
   Genes: BL02298

17. 5,6,7,8-tetrahydrofolate:NAD+ oxidoreductase (MNXR14706_i), EC 1.5.1.3
   2 H(+) + 2 NADH(2-) + folate <-> (6S)-5,6,7,8-tetrahydrofolate + 2 NAD(+)  (intracellular)
   Genes: BL03300

18. 5,10-methylenetetrahydrofolate:NAD+ oxidoreductase (MNXR3643_i), EC 1.5.1.15, 1.5.1.5
   (6R)-5,10-methylenetetrahydrofolate + NAD(+) <-> NADH(2-) + (6R)-5,10-methenyltetrahydrofolate  (intracellular)
   Genes: BL01527

19. 5-Formyltetrahydrofolate cyclo-ligase (ADP-forming) (MNXR55443_i), EC 6.3.3.2
   H(+) + ATP + 5-Formyltetrahydrofolate <-> H(+) + (6R)-5,10-methenyltetrahydrofolate + ADP + phosphate  (intracellular)
   Genes: BL03718

20. S-Aminomethyldihydrolipoylprotein:(6S)-tetrahydrofolate aminomethyltransferase (ammonia-forming) (MNXR55428_i), EC 2.1.2.10
   H2O + (6R)-5,10-methenyltetrahydrofolate <-> H(+) + 5-Formyltetrahydrofolate  (intracellular)
   Genes: BL01562

21. 5,6,7,8-tetrahydrofolate:NADP+ oxidoreductase (MNXR14707_i), EC 1.5.1.3
   2 H(+) + 2 NADPH + folate <-> 2 NADP(+) + (6S)-5,6,7,8-tetrahydrofolate  (intracellular)
   Genes: BL03300

22. 5,10-Methylenetetrahydrofolate:D-alanine 2-hydroxymethyltransferase (MNXR14750_i), EC 2.1.2.7
   D-alanine zwitterion + (6R)-5,10-methylenetetrahydrofolate + H2O <-> 2-methylserine zwitterion + (6S)-5,6,7,8-tetrahydrofolate  (intracellular)
   Genes: BL01562 or BL03991

Genes: BL01485, BL01370, BL01486, BL02642, BL03991, BL01562, BL01308, BL01307, BL01781, BL03738, BL03753, BL03300, BL01527, BL03718, BL02298